Sterol Biosynthesis in Pantoea dispersa
Subsystem of Pantoea.dispersa_15_model (LanCong07/maize), a genome-scale metabolic model of Pantoea dispersa. It holds 4 reactions.
The model file names no subsystems; reactions are grouped by the subsystem or pathway that their identifiers have in BiGG, VMH, KEGG or MetaCyc, so a group may be only a fragment of its pathway.

1. Hydroxymethylglutaryl CoA reductase, EC 1.1.1.34
   Coenzyme A + R Mevalonate + 2 Nicotinamide adenine dinucleotide phosphate <=> 2 H+ + Hydroxymethylglutaryl CoA + 2 Nicotinamide adenine dinucleotide phosphate - reduced  (cytosol)
   MetaNetX MNXR100659

2. Mevalonate kinase  gtp, EC 2.7.1.36
   GTP + R Mevalonate => R 5 Phosphomevalonate + GDP + H+  (cytosol)
   MetaNetX MNXR101497

3. Phosphomevalonate kinase, EC 2.7.4.2
   R 5 Phosphomevalonate + ATP => R 5 Diphosphomevalonate + ADP  (cytosol)
   Rhea 16341, 16342; KEGG R03245; MetaNetX MNXR103043

4. Diphosphomevalonate decarboxylase, EC 4.1.1.33
   R 5 Diphosphomevalonate + ATP => ADP + CO2 + Isopentenyl diphosphate + Phosphate  (cytosol)
   Rhea 23732, 23733; KEGG R01121; MetaNetX MNXR97776